One subsystem of SRR22360836_bin.1 (ParkinsonLab/Chicken_microbiome), a genome-scale metabolic model of an organism or community that the file does not name: 30 reactions and 9 genes.

reaction | equation | compartment | EC | gene rule | PMID
2-phospho-D-glycerate hydro-lyase (phosphoenolpyruvate-forming) | 2-Phospho-D-glycerate <=> H2O + Phosphoenolpyruvate | cytosol | 4.2.1.11 | k141_17276_4933_6225 | -
D-glucose-6-phosphate aldose-ketose-isomerase | D-glucose-6-phosphate <=> D-fructose-6-phosphate | cytosol | 5.3.1.9 | k141_91574_9779_11080 | -
ATP:D-fructose-6-phosphate 1-phosphotransferase | ATP + D-fructose-6-phosphate => H+ + ADP + D-fructose-1,6-bisphosphate | cytosol | 2.7.1.11 | k141_21204_11835_10858 | -
D-fructose-1,6-bisphosphate D-glyceraldehyde-3-phosphate-lyase (glycerone-phosphate-forming) | D-fructose-1,6-bisphosphate <=> Glyceraldehyde3-phosphate + Glycerone-phosphate | cytosol | 4.1.2.13, 4.1.2.7 | k141_40662_9907_10833 | -
D-glyceraldehyde-3-phosphate aldose-ketose-isomerase | Glyceraldehyde3-phosphate <=> Glycerone-phosphate | cytosol | 5.3.1.1 | k141_17276_1642_2385 | -
Sedoheptulose 1,7-bisphosphate D-glyceraldehyde-3-phosphate-lyase | Sedoheptulose 1,7-bisphosphate <=> Glycerone-phosphate + D-Erythrose4-phosphate | cytosol | 4.1.2.13, 4.1.2.7 | k141_40662_9907_10833 | -
D-Fructose 1-phosphate D-glyceraldehyde-3-phosphate-lyase | D-fructose-1-phosphate <=> Glycerone-phosphate + D-Glyceraldehyde | cytosol | 4.1.2.13, 4.1.2.7 | k141_40662_9907_10833 | -
beta-D-fructose-1,6-bisphosphate D-glyceraldehyde-3-phosphate-lyase (glycerone-phosphate-forming) | 1,6-di-O-phosphonato-beta-D-fructofuranose <=> Glyceraldehyde3-phosphate + Glycerone-phosphate | cytosol | 4.1.2.13, 4.1.2.7 | k141_40662_9907_10833 | -
D-Glyceraldehyde-3-phosphate:NAD+ oxidoreductase(phosphorylating) | Phosphate + NAD + Glyceraldehyde3-phosphate <=> H+ + NADH + 1,3-Bisphospho-D-glycerate | cytosol | 1.2.1.12 | k141_96250_17219_18208 | -
ATP:3-phospho-D-glycerate 1-phosphotransferase | ATP + 3-Phosphoglycerate <=> ADP + 1,3-Bisphospho-D-glycerate | cytosol | 2.7.2.3 | k141_17276_13_1101 | -
CTP:D-fructose-6-phosphate 1-phosphotransferase | CTP + D-fructose-6-phosphate => H+ + D-fructose-1,6-bisphosphate + CDP | cytosol | 2.7.1.11 | k141_21204_11835_10858 | -
UTP:D-fructose-6-phosphate 1-phosphotransferase | UTP + D-fructose-6-phosphate => H+ + D-fructose-1,6-bisphosphate + UDP | cytosol | 2.7.1.11 | k141_21204_11835_10858 | -
ITP:D-fructose-6-phosphate 1-phosphotransferase | D-fructose-6-phosphate + ITP => H+ + D-fructose-1,6-bisphosphate + IDP | cytosol | 2.7.1.11 | k141_21204_11835_10858 | -
beta-D-Glucose 6-phosphate ketol-isomerase | beta-D-Glucose 6-phosphate <=> D-fructose-6-phosphate | cytosol | 5.3.1.9 | k141_91574_9779_11080 | -
2-Phospho-D-glycerate 2,3-phosphomutase | 2-Phospho-D-glycerate <=> 3-Phosphoglycerate | cytosol | 5.4.2.12 | k141_17276_2446_3975 | -
ATP:Sedoheptulose 7-phosphate 1-phosphotransferase | ATP + Sedoheptulose7-phosphate => H+ + ADP + Sedoheptulose 1,7-bisphosphate | cytosol | 2.7.1.11 | k141_21204_11835_10858 | -
CTP:Sedoheptulose 7-phosphate 1-phosphotransferase | CTP + Sedoheptulose7-phosphate => H+ + CDP + Sedoheptulose 1,7-bisphosphate | cytosol | 2.7.1.11 | k141_21204_11835_10858 | -
UTP:Sedoheptulose 7-phosphate 1-phosphotransferase | UTP + Sedoheptulose7-phosphate => H+ + UDP + Sedoheptulose 1,7-bisphosphate | cytosol | 2.7.1.11 | k141_21204_11835_10858 | -
ITP:Sedoheptulose 7-phosphate 1-phosphotransferase | ITP + Sedoheptulose7-phosphate => H+ + IDP + Sedoheptulose 1,7-bisphosphate | cytosol | 2.7.1.11 | k141_21204_11835_10858 | -
alpha-D-Glucose 6-phosphate ketol-isomerase | D-glucose-6-phosphate <=> beta-D-Glucose 6-phosphate | cytosol | 5.3.1.9 | k141_91574_9779_11080 | -
ATP:D-tagatose-6-phosphate 1-phosphotransferase | ATP + D-Tagatose 6-phosphate => H+ + ADP + D-Tagatose 1,6-biphosphate | cytosol | 2.7.1.11 | k141_21204_11835_10858 or k141_73736_10394_11257 | -
CTP:D-Tagatose 6-phosphate 1-phosphotransferase | CTP + D-Tagatose 6-phosphate => H+ + CDP + D-Tagatose 1,6-biphosphate | cytosol | 2.7.1.11 | k141_21204_11835_10858 | -
UTP:D-Tagatose 6-phosphate 1-phosphotransferase | UTP + D-Tagatose 6-phosphate => H+ + UDP + D-Tagatose 1,6-biphosphate | cytosol | 2.7.1.11 | k141_21204_11835_10858 | -
ITP:D-Tagatose 6-phosphate 1-phosphotransferase | ITP + D-Tagatose 6-phosphate => H+ + IDP + D-Tagatose 1,6-biphosphate | cytosol | 2.7.1.11 | k141_21204_11835_10858 | -
3-Phospho-D-erythronate hydro-lyase | 3-Phospho-D-erythronate <=> H2O + Phosphoenol-4-deoxy-3-tetrulosonate | cytosol | 4.2.1.11 | k141_17276_4933_6225 | -
alpha-D-Glucose 6-phosphate ketol-isomerase | 6-O-phosphonato-alpha-D-glucopyranose <=> 6-O-phosphonato-beta-D-fructofuranose | cytosol | 5.3.1.9 | k141_91574_9779_11080 | -
CTP:D-fructose-6-phosphate 1-phosphotransferase | CTP + 6-O-phosphonato-beta-D-fructofuranose => H+ + CDP + 1,6-di-O-phosphonato-beta-D-fructofuranose | cytosol | 2.7.1.11 | k141_21204_11835_10858 | -
UTP:D-fructose-6-phosphate 1-phosphotransferase | UTP + 6-O-phosphonato-beta-D-fructofuranose => H+ + UDP + 1,6-di-O-phosphonato-beta-D-fructofuranose | cytosol | 2.7.1.11 | k141_21204_11835_10858 | -
ITP:D-fructose-6-phosphate 1-phosphotransferase | ITP + 6-O-phosphonato-beta-D-fructofuranose => H+ + IDP + 1,6-di-O-phosphonato-beta-D-fructofuranose | cytosol | 2.7.1.11 | k141_21204_11835_10858 | -
ATP:D-fructose-6-phosphate 1-phosphotransferase | ATP + 6-O-phosphonato-beta-D-fructofuranose => H+ + ADP + 1,6-di-O-phosphonato-beta-D-fructofuranose | cytosol | 2.7.1.11 | k141_21204_11835_10858 | -

Subsystem: glycolysis III (from glucose)